# Cardiolipin Biosynthesis CL(16:0/16:0/16:0/14:0) (SMP0205869)

Organism: Homo sapiens
Category: Metabolite Pathway / Metabolic

## Reactions among these elements
1. Dihydroxyacetone phosphate + NADH => Glycerol 3-phosphate + NAD; enzyme: Glycerol-3-phosphate dehydrogenase [NAD(+)], cytoplasmic (GPD1)
2. LysoPA(16:0/0:0) => PA(16:0/16:0); enzyme: Phosphatidate cytidylyltransferase 2
3. Cytidine triphosphate + PA(16:0/16:0) => Pyrophosphate + CDP-DG(16:0/16:0); enzyme: Phosphatidate cytidylyltransferase 2 (CDS2)
4. CDP-DG(16:0/16:0) => PGP(16:0/16:0); enzyme: CDP-diacylglycerol--glycerol-3-phosphate 3-phosphatidyltransferase, mitochondrial (PGS1)
5. PGP(16:0/16:0) => PG(16:0/16:0); enzyme: Phosphatidylglycerophosphatase and protein-tyrosine phosphatase 1 (PTPMT1)
6. PGP(16:0/16:0) + Water => PG(16:0/16:0) + Phosphate; enzyme: Phosphatidylglycerophosphatase and protein-tyrosine phosphatase 1 (PTPMT1)
7. CDP-DG(16:0/16:0) + Glycerol 3-phosphate => PGP(16:0/16:0) + Cytidine monophosphate; enzyme: CDP-diacylglycerol--glycerol-3-phosphate 3-phosphatidyltransferase, mitochondrial (PGS1)

## Proteins
Glycerol-3-phosphate dehydrogenase [NAD(+)], cytoplasmic (GPD1, P21695); 1-Acyl-sn-glycerol-3-phosphate acyltransferase epsilon (AGPAT5, Q9NUQ2); Phosphatidate cytidylyltransferase 2 (CDS2, O95674); CDP-diacylglycerol--glycerol-3-phosphate 3-phosphatidyltransferase, mitochondrial (PGS1, Q32NB8); Phosphatidylglycerophosphatase and protein-tyrosine phosphatase 1 (PTPMT1, Q8WUK0); Cardiolipin synthase (CRLS1, Q9UJA2); Glycerol-3-phosphate acyltransferase

## Genes in the diagram
GPAM

## Metabolites
CDP-DG(16:0/14:0); CDP-DG(16:0/16:0); CL(16:0/16:0/16:0/14:0); Coenzyme A; Cytidine monophosphate; Cytidine triphosphate; Dihydroxyacetone phosphate; Glycerol 3-phosphate; Hydrogen Ion; LysoPA(16:0/0:0); NAD; NADH; PA(16:0/16:0); PG(16:0/16:0); PGP(16:0/16:0); Phosphate; Pyrophosphate; Water

## Summary
Cardiolipin (CL) is an important component of the inner mitochondrial membrane where it constitutes about 20% of the total lipid composition. It is essential for the optimal function of numerous enzymes that are involved in mitochondrial energy metabolism (Wikipedia). Cardiolipin biosynthesis occurs mainly in the mitochondria, but there also exists an alternative synthesis route for CDP-diacylglycerol that takes place in the endoplasmic reticulum. This second route may supplement this pathway. All membrane-localized enzymes are coloured dark green in the image. First, dihydroxyacetone phosphate (or glycerone phosphate) from glycolysis is used by the cytosolic enzyme glycerol-3-phosphate dehydrogenase [NAD(+)] to synthesize sn-glycerol 3-phosphate. Second, the mitochondrial outer membrane enzyme glycerol-3-phosphate acyltransferase esterifies an acyl-group to the sn-1 position of sn-glycerol 3-phosphate to form 1-acyl-sn-glycerol 3-phosphate (lysophosphatidic acid or LPA). Third, the enzyme 1-acyl-sn-glycerol-3-phosphate acyltransferase converts LPA into phosphatidic acid (PA or 1,2-diacyl-sn-glycerol 3-phosphate) by esterifying an acyl-group to the sn-2 position of the glycerol backbone. PA is then transferred to the inner mitochondrial membrane to continue cardiolipin synthesis. Fourth, magnesium-dependent phosphatidate cytidylyltransferase catalyzes the conversion of PA into CDP-diacylglycerol. Fifth, CDP-diacylglycerol--glycerol-3-phosphate 3-phosphatidyltransferase synthesizes phosphatidylglycerophosphate (PGP). Sixth, phosphatidylglycerophosphatase and protein-tyrosine phosphatase dephosphorylates PGP to form phosphatidylglycerol (PG). Last, cardiolipin synthase catalyzes the synthesis of cardiolipin by transferring a phosphatidyl group from a second CDP-diacylglycerol to PG. It requires a divalent metal cation cofactor.

## References
PMID 16678169, PMID 21173190, PMID 22409430, PMID 18238778, PMID 24549054, PMID 7772607, PMID 14702039, PMID 17974005